Cardiolipin Biosynthesis CL(12:0/12:0/15:1(9Z)/23:1(11Z)) (PW005944)

Organism: Saccharomyces cerevisiae S288C
Source: YMDB

Reactions of these enzymes among the pathway's metabolites
1. PA(12:0/12:0) + Hydrogen Ion + Cytidine triphosphate => Pyrophosphate + CDP-DG(12:0/12:0); enzyme: Phosphatidate cytidylyltransferase (CDS1), Phosphatidate cytidylyltransferase, mitochondrial (TAM41)
2. CDP-DG(12:0/12:0) + Glycerol 3-phosphate => PGP(12:0/12:0) + Hydrogen Ion + Cytidine monophosphate; enzyme: CDP-diacylglycerol--glycerol-3-phosphate 3-phosphatidyltransferase (PGS1)
3. PGP(12:0/12:0) + Water => Phosphate + PG(12:0/12:0); enzyme: Phosphatidylglycerophosphatase GEP4, mitochondrial (GEP4)
4. PG(12:0/12:0) + CDP-DG(15:1(9Z)/23:1(11Z)) => Cytidine monophosphate + Hydrogen Ion + CL(12:0/12:0/15:1(9Z)/23:1(11Z)); enzyme: Cardiolipin synthase (CRD1)
5. CL(12:0/12:0/15:1(9Z)/23:1(11Z)) => 1-MLCL(0:0/16:0/16:0/16:0); enzyme: Cld1p (N1P9W4)
6. 2-MLCL(16:0/16:0/16:0/0:0) => CL(12:0/12:0/15:1(9Z)/23:1(11Z)); enzyme: Taz1p (N1NWI7)

Proteins
Probable 1-acyl-sn-glycerol-3-phosphate acyltransferase (SLC1, YDL052C, P33333); Glycerol-3-phosphate O-acyltransferase 1 (GPT1, YBL011W, P32784); Glycerol-3-phosphate O-acyltransferase 2 (GPT2, YKR067W, P36148); Lysophospholipid acyltransferase (ALE1, YOR175C, Q08548); CDP-diacylglycerol--glycerol-3-phosphate 3-phosphatidyltransferase (PGS1, YCL004W, P25578); Phosphatidate cytidylyltransferase (CDS1, YBR029C, P38221); Cardiolipin synthase (CRD1, YDL142C, Q07560); Lipase 5 (TGL5, YOR081C, Q12043); Lipase 4 (TGL4, YKR089C, P36165); Phosphatidylglycerophosphatase GEP4, mitochondrial (GEP4, YHR100C, P38812); Taz1p (N1NWI7); Cld1p (N1P9W4); Mitochondrial distribution and morphology protein 35 (MDM35, YKL053C-A, O60200); Mitochondrial distribution and morphology protein 10 (MDM10, YAL010C, P18409); Maintenance of mitochondrial morphology protein 1 (MMM1, YLL006W, P41800); Mitochondrial distribution and morphology protein 34 (MDM34, YGL219C, P53083); Phosphatidate cytidylyltransferase, mitochondrial (TAM41, YGR046W, P53230); Protein UPS1, mitochondrial (UPS1, YLR193C, Q05776); Lysophosphatidic acid:oleoyl-CoA acyltransferase 1 (LOA1, YPR139C, Q06508); Mitochondrial distribution and morphology protein 12 (MDM12, YOL009C, Q92328)

Metabolites
Coenzyme A; Glycerol 3-phosphate; Pyrophosphate; LPA(16:0/0:0); Cytidine triphosphate; Palmityl-CoA; Dihydroxyacetone phosphate; Cytidine monophosphate; NADPH; NADP; hexadec-2-enoyl-CoA; palmitoyl-CoA; hydron; water; phosphate; PA(16:0/16:1(9Z)); CL(12:0/12:0/15:1(9Z)/23:1(11Z)); 1-MLCL(0:0/16:0/16:0/16:0); 2-MLCL(16:0/16:0/16:0/0:0); CDP-DG(12:0/12:0); CDP-DG(15:1(9Z)/23:1(11Z)); PA(12:0/12:0); PG(12:0/12:0); Glycerone phosphate; PGP(12:0/12:0)